One subsystem of acMicro-1 (celawson87/reverseEcology), a genome-scale metabolic model of an organism or community that the file does not name: 4 reactions and 2 genes.
The model file names no subsystems; reactions are grouped by the subsystem or pathway that their identifiers have in BiGG, VMH, KEGG or MetaCyc, so a group may be only a fragment of its pathway.

1. sn-Glycero-3-phosphoethanolamine glycerophosphohydrolase, EC 3.1.4.2, 3.1.4.46
   H2O + Glycerophosphoethanolamine → Glycerol-3-phosphate + Aminoethanol  (cytosol)
   Genes: acMicro-1_CDS_287

2. sn-Glycerol-3-phosphate:NADP+ 2-oxidoreductase, EC 1.1.1.94
   NADP + Glycerol-3-phosphate ⇌ NADPH + H+ + Glycerone-phosphate  (cytosol)
   Genes: acMicro-1_CDS_234

3. sn-Glycerol-3-phosphate:NAD+ 2-oxidoreductase, EC 1.1.1.8, 1.1.1.94
   NAD + Glycerol-3-phosphate ⇌ NADH + H+ + Glycerone-phosphate  (cytosol)
   Genes: acMicro-1_CDS_234

4. sn-Glycero-3-phosphocholine glycerophosphohydrolase, EC 3.1.4.2, 3.1.4.46
   H2O + Glycerophosphocholine → Glycerol-3-phosphate + Choline  (cytosol)
   Genes: acMicro-1_CDS_287

Genes: acMicro-1_CDS_287, acMicro-1_CDS_234

Subsystem: Glycerophospholipid metabolism